One subsystem of C_beijerinckii_13821 (DriesClose/Validation-PaRMMoSaHN), a genome-scale metabolic model of an organism or community that the file does not name: 6 reactions and 4 genes.

1. UTP:alpha-D-glucose-1-phosphate uridylyltransferase, EC 2.7.7.64, 2.7.7.9
   UTP + Glucose-1-phosphate ⇌ PPi + UDP-glucose  (cytosol)
   Genes: EGBHEG_08060 or EGBHEG_22175

2. alpha-D-Glucose 1-phosphate 1,6-phosphomutase, EC 5.4.2.2, 2.7.5.1
   Glucose-1-phosphate ⇌ D-glucose-6-phosphate  (cytosol)
   Genes: EGBHEG_18405

3. D-Ribose 1,5-phosphomutase, EC 5.4.2.7, 2.7.5.6
   Ribose 1-phosphate ⇌ ribose-5-phosphate  (cytosol)
   Genes: EGBHEG_16090 or EGBHEG_18405

4. alpha-D-Hexose 1-phosphate 1,6-phosphomutase, EC 5.4.2.2, 2.7.5.1
   alpha-D-Hexose 1-phosphate ⇌ alpha-D-Hexose 6-phosphate  (cytosol)
   Genes: EGBHEG_18405

5. alpha-D-glucose 1,6-phosphomutase, EC 5.4.2.2, 2.7.5.1
   Glucose-1-phosphate ⇌ beta-D-Glucose 6-phosphate  (cytosol)
   Genes: EGBHEG_18405

6. D-Ribose 1,5-phosphomutase, EC 5.4.2.7, 2.7.5.6
   Ribose 1-phosphate ⇌ alpha-D-Ribose 5-phosphate  (cytosol)
   Genes: EGBHEG_16090 or EGBHEG_18405

Genes: EGBHEG_08060, EGBHEG_22175, EGBHEG_18405, EGBHEG_16090

Subsystem: UDP-alpha-D-glucose biosynthesis I